One subsystem of ecModel (SysBioChalmers/EnzymeConstrained_humanModels), a genome-scale metabolic model of Homo sapiens: 1572 reactions and 132 genes (part 3 of 8).

reaction | equation | compartment | EC | gene rule | PMID
(No11) | 2.1786e-05 prot_P04798 [extracellular] + pmet_HMR_0946 [cytosol] => 8,9-EET [cytosol] + H2O [cytosol] + NADP+ [cytosol] | several | - | CYP1A1 | -
(No12) | 2.1786e-05 prot_P05177 [extracellular] + pmet_HMR_0946 [cytosol] => 8,9-EET [cytosol] + H2O [cytosol] + NADP+ [cytosol] | several | - | CYP1A2 | -
(No13) | 2.1786e-05 prot_P13584 [extracellular] + pmet_HMR_0946 [cytosol] => 8,9-EET [cytosol] + H2O [cytosol] + NADP+ [cytosol] | several | - | CYP4B1 | -
(No14) | 2.1786e-05 prot_Q7Z449 [extracellular] + pmet_HMR_0946 [cytosol] => 8,9-EET [cytosol] + H2O [cytosol] + NADP+ [cytosol] | several | - | CYP2U1 | -
(No15) | 2.1786e-05 prot_P08684 [extracellular] + pmet_HMR_0946 [cytosol] => 8,9-EET [cytosol] + H2O [cytosol] + NADP+ [cytosol] | several | - | CYP3A4 | -
(No16) | 2.1786e-05 prot_P24462 [extracellular] + pmet_HMR_0946 [cytosol] => 8,9-EET [cytosol] + H2O [cytosol] + NADP+ [cytosol] | several | - | CYP3A7 | -
(No17) | 1.177e-05 prot_P33261 [extracellular] + pmet_HMR_0946 [cytosol] => 8,9-EET [cytosol] + H2O [cytosol] + NADP+ [cytosol] | several | - | CYP2C19 | -
(No18) | 2.1786e-05 prot_Q96SQ9 [extracellular] + pmet_HMR_0946 [cytosol] => 8,9-EET [cytosol] + H2O [cytosol] + NADP+ [cytosol] | several | - | CYP2S1 | -
(No19) | 0.0006065 prot_Q9HBI6 [extracellular] + pmet_HMR_0946 [cytosol] => 8,9-EET [cytosol] + H2O [cytosol] + NADP+ [cytosol] | several | - | CYP4F11 | -
(No20) | 2.1786e-05 prot_Q86W10 [extracellular] + pmet_HMR_0946 [cytosol] => 8,9-EET [cytosol] + H2O [cytosol] + NADP+ [cytosol] | several | - | CYP4Z1 | -
(No21) | 2.1786e-05 prot_Q9HCS2 [extracellular] + pmet_HMR_0946 [cytosol] => 8,9-EET [cytosol] + H2O [cytosol] + NADP+ [cytosol] | several | - | CYP4F12 | -
(No22) | 2.1786e-05 prot_Q8N118 [extracellular] + pmet_HMR_0946 [cytosol] => 8,9-EET [cytosol] + H2O [cytosol] + NADP+ [cytosol] | several | - | CYP4X1 | -
(No23) | 2.1786e-05 prot_P98187 [extracellular] + pmet_HMR_0946 [cytosol] => 8,9-EET [cytosol] + H2O [cytosol] + NADP+ [cytosol] | several | - | CYP4F8 | -
(No24) | 1.177e-05 prot_P20813 [extracellular] + pmet_HMR_0946 [cytosol] => 8,9-EET [cytosol] + H2O [cytosol] + NADP+ [cytosol] | several | - | CYP2B6 | -
(No25) | 2.1786e-05 prot_P24903 [extracellular] + pmet_HMR_0946 [cytosol] => 8,9-EET [cytosol] + H2O [cytosol] + NADP+ [cytosol] | several | - | CYP2F1 | -
(No26) | 2.1786e-05 prot_Q16696 [extracellular] + pmet_HMR_0946 [cytosol] => 8,9-EET [cytosol] + H2O [cytosol] + NADP+ [cytosol] | several | - | CYP2A13 | -
(No27) | 2.1786e-05 prot_P20853 [extracellular] + pmet_HMR_0946 [cytosol] => 8,9-EET [cytosol] + H2O [cytosol] + NADP+ [cytosol] | several | - | CYP2A7 | -
(No28) | 1.177e-05 prot_P11509 [extracellular] + pmet_HMR_0946 [cytosol] => 8,9-EET [cytosol] + H2O [cytosol] + NADP+ [cytosol] | several | - | CYP2A6 | -
(arm) | arachidonate + FADH2 + O2 => pmet_HMR_0947 | cytosol | - | CYP3A43 or CYP2D6 or CYP3A5 or CYP2C18 or CYP2E1 or CYP2J2 or CYP19A1 or CYP1B1 or CYP2C9 or CYP2C8 or CYP1A1 or CYP1A2 or CYP4B1 or CYP2U1 or CYP3A4 or CYP3A7 or CYP2C19 or CYP2S1 or CYP4F11 or CYP4Z1 or CYP4F12 or CYP4X1 or CYP4F8 or CYP2B6 or CYP2F1 or CYP2A13 or CYP2A7 or CYP2A6 or ENSG00000272532 or ENSG00000275211 or ENSG00000280905 or CYP3A7-CYP3A51P or ENSG00000282966 or ENSG00000283284 | -
(No1) | 2.2694e-06 prot_Q9HB55 [extracellular] + pmet_HMR_0947 [cytosol] => 8,9-EET [cytosol] + FAD [cytosol] + H2O [cytosol] | several | - | CYP3A43 | -
(No2) | 2.2694e-06 prot_P10635 [extracellular] + pmet_HMR_0947 [cytosol] => 8,9-EET [cytosol] + FAD [cytosol] + H2O [cytosol] | several | - | CYP2D6 | -
(No3) | 2.2694e-06 prot_P20815 [extracellular] + pmet_HMR_0947 [cytosol] => 8,9-EET [cytosol] + FAD [cytosol] + H2O [cytosol] | several | - | CYP3A5 | -
(No4) | 2.2694e-06 prot_P33260 [extracellular] + pmet_HMR_0947 [cytosol] => 8,9-EET [cytosol] + FAD [cytosol] + H2O [cytosol] | several | - | CYP2C18 | -
(No5) | 1.7147e-05 prot_P05181 [extracellular] + pmet_HMR_0947 [cytosol] => 8,9-EET [cytosol] + FAD [cytosol] + H2O [cytosol] | several | - | CYP2E1 | -
(No6) | 2.2694e-06 prot_P51589 [extracellular] + pmet_HMR_0947 [cytosol] => 8,9-EET [cytosol] + FAD [cytosol] + H2O [cytosol] | several | - | CYP2J2 | -
(No7) | 5.3163e-06 prot_P11511 [extracellular] + pmet_HMR_0947 [cytosol] => 8,9-EET [cytosol] + FAD [cytosol] + H2O [cytosol] | several | - | CYP19A1 | -
(No8) | 2.2694e-06 prot_Q16678 [extracellular] + pmet_HMR_0947 [cytosol] => 8,9-EET [cytosol] + FAD [cytosol] + H2O [cytosol] | several | - | CYP1B1 | -
(No9) | 1.7147e-05 prot_P11712 [extracellular] + pmet_HMR_0947 [cytosol] => 8,9-EET [cytosol] + FAD [cytosol] + H2O [cytosol] | several | - | CYP2C9 | -
(No10) | 2.2694e-06 prot_P10632 [extracellular] + pmet_HMR_0947 [cytosol] => 8,9-EET [cytosol] + FAD [cytosol] + H2O [cytosol] | several | - | CYP2C8 | -
(No11) | 2.2694e-06 prot_P04798 [extracellular] + pmet_HMR_0947 [cytosol] => 8,9-EET [cytosol] + FAD [cytosol] + H2O [cytosol] | several | - | CYP1A1 | -
(No12) | 2.2694e-06 prot_P05177 [extracellular] + pmet_HMR_0947 [cytosol] => 8,9-EET [cytosol] + FAD [cytosol] + H2O [cytosol] | several | - | CYP1A2 | -
(No13) | 2.2694e-06 prot_P13584 [extracellular] + pmet_HMR_0947 [cytosol] => 8,9-EET [cytosol] + FAD [cytosol] + H2O [cytosol] | several | - | CYP4B1 | -
(No14) | 2.2694e-06 prot_Q7Z449 [extracellular] + pmet_HMR_0947 [cytosol] => 8,9-EET [cytosol] + FAD [cytosol] + H2O [cytosol] | several | - | CYP2U1 | -
(No15) | 0.0022222 prot_P08684 [extracellular] + pmet_HMR_0947 [cytosol] => 8,9-EET [cytosol] + FAD [cytosol] + H2O [cytosol] | several | - | CYP3A4 | -
(No16) | 2.2694e-06 prot_P24462 [extracellular] + pmet_HMR_0947 [cytosol] => 8,9-EET [cytosol] + FAD [cytosol] + H2O [cytosol] | several | - | CYP3A7 | -
(No17) | 1.7147e-05 prot_P33261 [extracellular] + pmet_HMR_0947 [cytosol] => 8,9-EET [cytosol] + FAD [cytosol] + H2O [cytosol] | several | - | CYP2C19 | -
(No18) | 2.2694e-06 prot_Q96SQ9 [extracellular] + pmet_HMR_0947 [cytosol] => 8,9-EET [cytosol] + FAD [cytosol] + H2O [cytosol] | several | - | CYP2S1 | -
(No19) | 0.0006065 prot_Q9HBI6 [extracellular] + pmet_HMR_0947 [cytosol] => 8,9-EET [cytosol] + FAD [cytosol] + H2O [cytosol] | several | - | CYP4F11 | -
(No20) | 2.2694e-06 prot_Q86W10 [extracellular] + pmet_HMR_0947 [cytosol] => 8,9-EET [cytosol] + FAD [cytosol] + H2O [cytosol] | several | - | CYP4Z1 | -
(No21) | 2.2694e-06 prot_Q9HCS2 [extracellular] + pmet_HMR_0947 [cytosol] => 8,9-EET [cytosol] + FAD [cytosol] + H2O [cytosol] | several | - | CYP4F12 | -
(No22) | 2.2694e-06 prot_Q8N118 [extracellular] + pmet_HMR_0947 [cytosol] => 8,9-EET [cytosol] + FAD [cytosol] + H2O [cytosol] | several | - | CYP4X1 | -
(No23) | 2.2694e-06 prot_P98187 [extracellular] + pmet_HMR_0947 [cytosol] => 8,9-EET [cytosol] + FAD [cytosol] + H2O [cytosol] | several | - | CYP4F8 | -
(No24) | 1.7147e-05 prot_P20813 [extracellular] + pmet_HMR_0947 [cytosol] => 8,9-EET [cytosol] + FAD [cytosol] + H2O [cytosol] | several | - | CYP2B6 | -
(No25) | 2.2694e-06 prot_P24903 [extracellular] + pmet_HMR_0947 [cytosol] => 8,9-EET [cytosol] + FAD [cytosol] + H2O [cytosol] | several | - | CYP2F1 | -
(No26) | 2.2694e-06 prot_Q16696 [extracellular] + pmet_HMR_0947 [cytosol] => 8,9-EET [cytosol] + FAD [cytosol] + H2O [cytosol] | several | - | CYP2A13 | -
(No27) | 2.2694e-06 prot_P20853 [extracellular] + pmet_HMR_0947 [cytosol] => 8,9-EET [cytosol] + FAD [cytosol] + H2O [cytosol] | several | - | CYP2A7 | -
(No28) | 1.7147e-05 prot_P11509 [extracellular] + pmet_HMR_0947 [cytosol] => 8,9-EET [cytosol] + FAD [cytosol] + H2O [cytosol] | several | - | CYP2A6 | -
(arm) | arachidonate + FADH2 + O2 => pmet_HMR_0948 | endoplasmic reticulum | - | CYP3A43 or CYP2D6 or CYP3A5 or CYP2C18 or CYP2E1 or CYP2J2 or CYP19A1 or CYP1B1 or CYP2C9 or CYP2C8 or CYP1A1 or CYP1A2 or CYP4B1 or CYP2U1 or CYP3A4 or CYP3A7 or CYP2C19 or CYP2S1 or CYP4F11 or CYP4Z1 or CYP4F12 or CYP4X1 or CYP4F8 or CYP2B6 or CYP2F1 or CYP2A13 or CYP2A7 or CYP2A6 or ENSG00000272532 or ENSG00000275211 or ENSG00000280905 or CYP3A7-CYP3A51P or ENSG00000282966 or ENSG00000283284 | -
(No1) | 2.2694e-06 prot_Q9HB55 [extracellular] + pmet_HMR_0948 [endoplasmic reticulum] => 8,9-EET [endoplasmic reticulum] + FAD [endoplasmic reticulum] + H2O [endoplasmic reticulum] | several | - | CYP3A43 | -
(No2) | 2.2694e-06 prot_P10635 [extracellular] + pmet_HMR_0948 [endoplasmic reticulum] => 8,9-EET [endoplasmic reticulum] + FAD [endoplasmic reticulum] + H2O [endoplasmic reticulum] | several | - | CYP2D6 | -
(No3) | 2.2694e-06 prot_P20815 [extracellular] + pmet_HMR_0948 [endoplasmic reticulum] => 8,9-EET [endoplasmic reticulum] + FAD [endoplasmic reticulum] + H2O [endoplasmic reticulum] | several | - | CYP3A5 | -
(No4) | 2.2694e-06 prot_P33260 [extracellular] + pmet_HMR_0948 [endoplasmic reticulum] => 8,9-EET [endoplasmic reticulum] + FAD [endoplasmic reticulum] + H2O [endoplasmic reticulum] | several | - | CYP2C18 | -
(No5) | 1.7147e-05 prot_P05181 [extracellular] + pmet_HMR_0948 [endoplasmic reticulum] => 8,9-EET [endoplasmic reticulum] + FAD [endoplasmic reticulum] + H2O [endoplasmic reticulum] | several | - | CYP2E1 | -
(No6) | 2.2694e-06 prot_P51589 [extracellular] + pmet_HMR_0948 [endoplasmic reticulum] => 8,9-EET [endoplasmic reticulum] + FAD [endoplasmic reticulum] + H2O [endoplasmic reticulum] | several | - | CYP2J2 | -
(No7) | 5.3163e-06 prot_P11511 [extracellular] + pmet_HMR_0948 [endoplasmic reticulum] => 8,9-EET [endoplasmic reticulum] + FAD [endoplasmic reticulum] + H2O [endoplasmic reticulum] | several | - | CYP19A1 | -
(No8) | 2.2694e-06 prot_Q16678 [extracellular] + pmet_HMR_0948 [endoplasmic reticulum] => 8,9-EET [endoplasmic reticulum] + FAD [endoplasmic reticulum] + H2O [endoplasmic reticulum] | several | - | CYP1B1 | -
(No9) | 1.7147e-05 prot_P11712 [extracellular] + pmet_HMR_0948 [endoplasmic reticulum] => 8,9-EET [endoplasmic reticulum] + FAD [endoplasmic reticulum] + H2O [endoplasmic reticulum] | several | - | CYP2C9 | -
(No10) | 2.2694e-06 prot_P10632 [extracellular] + pmet_HMR_0948 [endoplasmic reticulum] => 8,9-EET [endoplasmic reticulum] + FAD [endoplasmic reticulum] + H2O [endoplasmic reticulum] | several | - | CYP2C8 | -
(No11) | 2.2694e-06 prot_P04798 [extracellular] + pmet_HMR_0948 [endoplasmic reticulum] => 8,9-EET [endoplasmic reticulum] + FAD [endoplasmic reticulum] + H2O [endoplasmic reticulum] | several | - | CYP1A1 | -
(No12) | 2.2694e-06 prot_P05177 [extracellular] + pmet_HMR_0948 [endoplasmic reticulum] => 8,9-EET [endoplasmic reticulum] + FAD [endoplasmic reticulum] + H2O [endoplasmic reticulum] | several | - | CYP1A2 | -
(No13) | 2.2694e-06 prot_P13584 [extracellular] + pmet_HMR_0948 [endoplasmic reticulum] => 8,9-EET [endoplasmic reticulum] + FAD [endoplasmic reticulum] + H2O [endoplasmic reticulum] | several | - | CYP4B1 | -
(No14) | 2.2694e-06 prot_Q7Z449 [extracellular] + pmet_HMR_0948 [endoplasmic reticulum] => 8,9-EET [endoplasmic reticulum] + FAD [endoplasmic reticulum] + H2O [endoplasmic reticulum] | several | - | CYP2U1 | -
(No15) | 0.0022222 prot_P08684 [extracellular] + pmet_HMR_0948 [endoplasmic reticulum] => 8,9-EET [endoplasmic reticulum] + FAD [endoplasmic reticulum] + H2O [endoplasmic reticulum] | several | - | CYP3A4 | -
(No16) | 2.2694e-06 prot_P24462 [extracellular] + pmet_HMR_0948 [endoplasmic reticulum] => 8,9-EET [endoplasmic reticulum] + FAD [endoplasmic reticulum] + H2O [endoplasmic reticulum] | several | - | CYP3A7 | -
(No17) | 1.7147e-05 prot_P33261 [extracellular] + pmet_HMR_0948 [endoplasmic reticulum] => 8,9-EET [endoplasmic reticulum] + FAD [endoplasmic reticulum] + H2O [endoplasmic reticulum] | several | - | CYP2C19 | -
(No18) | 2.2694e-06 prot_Q96SQ9 [extracellular] + pmet_HMR_0948 [endoplasmic reticulum] => 8,9-EET [endoplasmic reticulum] + FAD [endoplasmic reticulum] + H2O [endoplasmic reticulum] | several | - | CYP2S1 | -
(No19) | 0.0006065 prot_Q9HBI6 [extracellular] + pmet_HMR_0948 [endoplasmic reticulum] => 8,9-EET [endoplasmic reticulum] + FAD [endoplasmic reticulum] + H2O [endoplasmic reticulum] | several | - | CYP4F11 | -
(No20) | 2.2694e-06 prot_Q86W10 [extracellular] + pmet_HMR_0948 [endoplasmic reticulum] => 8,9-EET [endoplasmic reticulum] + FAD [endoplasmic reticulum] + H2O [endoplasmic reticulum] | several | - | CYP4Z1 | -
(No21) | 2.2694e-06 prot_Q9HCS2 [extracellular] + pmet_HMR_0948 [endoplasmic reticulum] => 8,9-EET [endoplasmic reticulum] + FAD [endoplasmic reticulum] + H2O [endoplasmic reticulum] | several | - | CYP4F12 | -
(No22) | 2.2694e-06 prot_Q8N118 [extracellular] + pmet_HMR_0948 [endoplasmic reticulum] => 8,9-EET [endoplasmic reticulum] + FAD [endoplasmic reticulum] + H2O [endoplasmic reticulum] | several | - | CYP4X1 | -
(No23) | 2.2694e-06 prot_P98187 [extracellular] + pmet_HMR_0948 [endoplasmic reticulum] => 8,9-EET [endoplasmic reticulum] + FAD [endoplasmic reticulum] + H2O [endoplasmic reticulum] | several | - | CYP4F8 | -
(No24) | 1.7147e-05 prot_P20813 [extracellular] + pmet_HMR_0948 [endoplasmic reticulum] => 8,9-EET [endoplasmic reticulum] + FAD [endoplasmic reticulum] + H2O [endoplasmic reticulum] | several | - | CYP2B6 | -
(No25) | 2.2694e-06 prot_P24903 [extracellular] + pmet_HMR_0948 [endoplasmic reticulum] => 8,9-EET [endoplasmic reticulum] + FAD [endoplasmic reticulum] + H2O [endoplasmic reticulum] | several | - | CYP2F1 | -
(No26) | 2.2694e-06 prot_Q16696 [extracellular] + pmet_HMR_0948 [endoplasmic reticulum] => 8,9-EET [endoplasmic reticulum] + FAD [endoplasmic reticulum] + H2O [endoplasmic reticulum] | several | - | CYP2A13 | -
(No27) | 2.2694e-06 prot_P20853 [extracellular] + pmet_HMR_0948 [endoplasmic reticulum] => 8,9-EET [endoplasmic reticulum] + FAD [endoplasmic reticulum] + H2O [endoplasmic reticulum] | several | - | CYP2A7 | -
(No28) | 1.7147e-05 prot_P11509 [extracellular] + pmet_HMR_0948 [endoplasmic reticulum] => 8,9-EET [endoplasmic reticulum] + FAD [endoplasmic reticulum] + H2O [endoplasmic reticulum] | several | - | CYP2A6 | -
(arm) | arachidonate + H+ + NADPH + O2 => pmet_HMR_0950 | cytosol | - | CYP3A43 or CYP2D6 or CYP3A5 or CYP2C18 or CYP2E1 or CYP2J2 or CYP19A1 or CYP1B1 or CYP2C9 or CYP2C8 or CYP1A1 or CYP1A2 or CYP4B1 or CYP2U1 or CYP3A4 or CYP3A7 or CYP2C19 or CYP2S1 or CYP4F11 or CYP4Z1 or CYP4F12 or CYP4X1 or CYP4F8 or CYP2B6 or CYP2F1 or CYP2A13 or CYP2A7 or CYP2A6 or ENSG00000272532 or ENSG00000275211 or ENSG00000280905 or ENSG00000282966 or ENSG00000283284 | -
(No1) | 2.1786e-05 prot_Q9HB55 [extracellular] + pmet_HMR_0950 [cytosol] => 11,12-EET [cytosol] + H2O [cytosol] + NADP+ [cytosol] | several | - | CYP3A43 | -
(arm) | 11,12-EET + H2O => pmet_HMR_0953 | cytosol | - | EPHX2 or EPHX1 | -
(No1) | 5.5556e-05 prot_P34913 [extracellular] + pmet_HMR_0953 [cytosol] => 11,12-DHET [cytosol] | several | - | EPHX2 | -
(No2) | 0.00020745 prot_P07099 [extracellular] + pmet_HMR_0953 [cytosol] => 11,12-DHET [cytosol] | several | - | EPHX1 | -
(arm) | 11,12-EET + ATP + CoA + H+ + 2 H2O + NAD+ + O2 => pmet_HMR_1065 | cytosol | - | ACAA1 or HSD17B10 or HADHA or ACOX3 or ACOT7 or ACOT8 or ACOT2 or ECHS1 or SLC27A1 or HSD17B4 or BAAT or HADHB or HADH or SLC27A2 or SLC27A3 or AASDH or ACOX1 or ACSF2 or SLC27A4 or ACAA2 or ACSF3 or ACOT4 or ACOT1 or AMACR or ENSG00000263163 or ENSG00000276559 | -
(No1) | 1.8769e-05 prot_P09110 [extracellular] + pmet_HMR_1065 [cytosol] => 9,10-epoxy-(6Z,12Z)-octadecadienoic acid [cytosol] + acetyl-CoA [cytosol] + AMP [cytosol] + H2O2 [cytosol] + NADH [cytosol] + PPi [cytosol] | several | - | ACAA1 | -
(arm) | 9,10-epoxy-(6Z,12Z)-octadecadienoic acid + ATP + CoA + 2 H2O + NAD+ + O2 => pmet_HMR_1066 | cytosol | - | ACAA1 or HSD17B10 or HADHA or ACOX3 or ACOT7 or ACOT8 or ACOT2 or ECHS1 or SLC27A1 or HSD17B4 or BAAT or HADHB or HADH or SLC27A2 or SLC27A3 or AASDH or ACOX1 or ACSF2 or SLC27A4 or ACAA2 or ACSF3 or ACOT4 or ACOT1 or AMACR or ENSG00000263163 or ENSG00000276559 | -
(No1) | 1.8769e-05 prot_P09110 [extracellular] + pmet_HMR_1066 [cytosol] => 7,8-epoxy-(4Z,10Z)-hexadecadienoic acid [cytosol] + acetyl-CoA [cytosol] + AMP [cytosol] + H+ [cytosol] + H2O2 [cytosol] + NADH [cytosol] + PPi [cytosol] | several | - | ACAA1 | -
(arm) | 7,8-epoxy-(4Z,10Z)-hexadecadienoic acid + ATP + CoA + H+ + 2 H2O + NAD+ + O2 => pmet_HMR_1067 | cytosol | - | ACAA1 or HSD17B10 or HADHA or ACOX3 or ACOT7 or ACOT8 or ACOT2 or ECHS1 or SLC27A1 or HSD17B4 or BAAT or HADHB or HADH or SLC27A2 or SLC27A3 or AASDH or ACOX1 or ACSF2 or SLC27A4 or ACAA2 or ACSF3 or ACOT4 or ACOT1 or AMACR or ENSG00000263163 or ENSG00000276559 | -
(No1) | 1.8769e-05 prot_P09110 [extracellular] + pmet_HMR_1067 [cytosol] => 5,6-epoxy-(8Z)-tetradecenoic acid [cytosol] + acetyl-CoA [cytosol] + AMP [cytosol] + H2O2 [cytosol] + NADH [cytosol] + PPi [cytosol] | several | - | ACAA1 | -
(No2) | 1.5288e-07 prot_Q99714 [extracellular] + pmet_HMR_1067 [cytosol] => 5,6-epoxy-(8Z)-tetradecenoic acid [cytosol] + acetyl-CoA [cytosol] + AMP [cytosol] + H2O2 [cytosol] + NADH [cytosol] + PPi [cytosol] | several | - | HSD17B10 | -
(No3) | 2.3837e-06 prot_P40939 [extracellular] + pmet_HMR_1067 [cytosol] => 5,6-epoxy-(8Z)-tetradecenoic acid [cytosol] + acetyl-CoA [cytosol] + AMP [cytosol] + H2O2 [cytosol] + NADH [cytosol] + PPi [cytosol] | several | - | HADHA | -
(No4) | 12.8601 prot_O15254 [extracellular] + pmet_HMR_1067 [cytosol] => 5,6-epoxy-(8Z)-tetradecenoic acid [cytosol] + acetyl-CoA [cytosol] + AMP [cytosol] + H2O2 [cytosol] + NADH [cytosol] + PPi [cytosol] | several | - | ACOX3 | -
(No5) | 8.4175e-07 prot_O00154 [extracellular] + pmet_HMR_1067 [cytosol] => 5,6-epoxy-(8Z)-tetradecenoic acid [cytosol] + acetyl-CoA [cytosol] + AMP [cytosol] + H2O2 [cytosol] + NADH [cytosol] + PPi [cytosol] | several | - | ACOT7 | -
(No6) | 1.5964e-07 prot_O14734 [extracellular] + pmet_HMR_1067 [cytosol] => 5,6-epoxy-(8Z)-tetradecenoic acid [cytosol] + acetyl-CoA [cytosol] + AMP [cytosol] + H2O2 [cytosol] + NADH [cytosol] + PPi [cytosol] | several | - | ACOT8 | -
(No7) | 8.4175e-07 prot_P49753 [extracellular] + pmet_HMR_1067 [cytosol] => 5,6-epoxy-(8Z)-tetradecenoic acid [cytosol] + acetyl-CoA [cytosol] + AMP [cytosol] + H2O2 [cytosol] + NADH [cytosol] + PPi [cytosol] | several | - | ACOT2 | -
(No8) | 4.9017e-08 prot_P30084 [extracellular] + pmet_HMR_1067 [cytosol] => 5,6-epoxy-(8Z)-tetradecenoic acid [cytosol] + acetyl-CoA [cytosol] + AMP [cytosol] + H2O2 [cytosol] + NADH [cytosol] + PPi [cytosol] | several | - | ECHS1 | -
(No9) | 4.6296e-05 prot_Q6PCB7 [extracellular] + pmet_HMR_1067 [cytosol] => 5,6-epoxy-(8Z)-tetradecenoic acid [cytosol] + acetyl-CoA [cytosol] + AMP [cytosol] + H2O2 [cytosol] + NADH [cytosol] + PPi [cytosol] | several | - | SLC27A1 | -
(No10) | 1.4172e-06 prot_P51659 [extracellular] + pmet_HMR_1067 [cytosol] => 5,6-epoxy-(8Z)-tetradecenoic acid [cytosol] + acetyl-CoA [cytosol] + AMP [cytosol] + H2O2 [cytosol] + NADH [cytosol] + PPi [cytosol] | several | - | HSD17B4 | -
(No11) | 8.4175e-07 prot_Q14032 [extracellular] + pmet_HMR_1067 [cytosol] => 5,6-epoxy-(8Z)-tetradecenoic acid [cytosol] + acetyl-CoA [cytosol] + AMP [cytosol] + H2O2 [cytosol] + NADH [cytosol] + PPi [cytosol] | several | - | BAAT | -
(No12) | 1.8769e-05 prot_P55084 [extracellular] + pmet_HMR_1067 [cytosol] => 5,6-epoxy-(8Z)-tetradecenoic acid [cytosol] + acetyl-CoA [cytosol] + AMP [cytosol] + H2O2 [cytosol] + NADH [cytosol] + PPi [cytosol] | several | - | HADHB | -
(No13) | 1.5288e-07 prot_Q16836 [extracellular] + pmet_HMR_1067 [cytosol] => 5,6-epoxy-(8Z)-tetradecenoic acid [cytosol] + acetyl-CoA [cytosol] + AMP [cytosol] + H2O2 [cytosol] + NADH [cytosol] + PPi [cytosol] | several | - | HADH | -
(No14) | 0.0095785 prot_O14975 [extracellular] + pmet_HMR_1067 [cytosol] => 5,6-epoxy-(8Z)-tetradecenoic acid [cytosol] + acetyl-CoA [cytosol] + AMP [cytosol] + H2O2 [cytosol] + NADH [cytosol] + PPi [cytosol] | several | - | SLC27A2 | -
(No15) | 4.6296e-05 prot_Q5K4L6 [extracellular] + pmet_HMR_1067 [cytosol] => 5,6-epoxy-(8Z)-tetradecenoic acid [cytosol] + acetyl-CoA [cytosol] + AMP [cytosol] + H2O2 [cytosol] + NADH [cytosol] + PPi [cytosol] | several | - | SLC27A3 | -
(No16) | 4.6296e-05 prot_Q4L235 [extracellular] + pmet_HMR_1067 [cytosol] => 5,6-epoxy-(8Z)-tetradecenoic acid [cytosol] + acetyl-CoA [cytosol] + AMP [cytosol] + H2O2 [cytosol] + NADH [cytosol] + PPi [cytosol] | several | - | AASDH | -
(No17) | 12.8601 prot_Q15067 [extracellular] + pmet_HMR_1067 [cytosol] => 5,6-epoxy-(8Z)-tetradecenoic acid [cytosol] + acetyl-CoA [cytosol] + AMP [cytosol] + H2O2 [cytosol] + NADH [cytosol] + PPi [cytosol] | several | - | ACOX1 | -
(No18) | 4.6296e-05 prot_Q96CM8 [extracellular] + pmet_HMR_1067 [cytosol] => 5,6-epoxy-(8Z)-tetradecenoic acid [cytosol] + acetyl-CoA [cytosol] + AMP [cytosol] + H2O2 [cytosol] + NADH [cytosol] + PPi [cytosol] | several | - | ACSF2 | -
(No19) | 4.6296e-05 prot_Q6P1M0 [extracellular] + pmet_HMR_1067 [cytosol] => 5,6-epoxy-(8Z)-tetradecenoic acid [cytosol] + acetyl-CoA [cytosol] + AMP [cytosol] + H2O2 [cytosol] + NADH [cytosol] + PPi [cytosol] | several | - | SLC27A4 | -
(No20) | 1.8769e-05 prot_P42765 [extracellular] + pmet_HMR_1067 [cytosol] => 5,6-epoxy-(8Z)-tetradecenoic acid [cytosol] + acetyl-CoA [cytosol] + AMP [cytosol] + H2O2 [cytosol] + NADH [cytosol] + PPi [cytosol] | several | - | ACAA2 | -
(No21) | 4.6296e-05 prot_Q4G176 [extracellular] + pmet_HMR_1067 [cytosol] => 5,6-epoxy-(8Z)-tetradecenoic acid [cytosol] + acetyl-CoA [cytosol] + AMP [cytosol] + H2O2 [cytosol] + NADH [cytosol] + PPi [cytosol] | several | - | ACSF3 | -
(No22) | 8.4175e-07 prot_Q8N9L9 [extracellular] + pmet_HMR_1067 [cytosol] => 5,6-epoxy-(8Z)-tetradecenoic acid [cytosol] + acetyl-CoA [cytosol] + AMP [cytosol] + H2O2 [cytosol] + NADH [cytosol] + PPi [cytosol] | several | - | ACOT4 | -
(No23) | 8.4175e-07 prot_Q86TX2 [extracellular] + pmet_HMR_1067 [cytosol] => 5,6-epoxy-(8Z)-tetradecenoic acid [cytosol] + acetyl-CoA [cytosol] + AMP [cytosol] + H2O2 [cytosol] + NADH [cytosol] + PPi [cytosol] | several | - | ACOT1 | -
(No24) | 4.5612e-06 prot_Q9UHK6 [extracellular] + pmet_HMR_1067 [cytosol] => 5,6-epoxy-(8Z)-tetradecenoic acid [cytosol] + acetyl-CoA [cytosol] + AMP [cytosol] + H2O2 [cytosol] + NADH [cytosol] + PPi [cytosol] | several | - | AMACR | -
(No2) | 1.5288e-07 prot_Q99714 [extracellular] + pmet_HMR_1066 [cytosol] => 7,8-epoxy-(4Z,10Z)-hexadecadienoic acid [cytosol] + acetyl-CoA [cytosol] + AMP [cytosol] + H+ [cytosol] + H2O2 [cytosol] + NADH [cytosol] + PPi [cytosol] | several | - | HSD17B10 | -
(No3) | 2.3837e-06 prot_P40939 [extracellular] + pmet_HMR_1066 [cytosol] => 7,8-epoxy-(4Z,10Z)-hexadecadienoic acid [cytosol] + acetyl-CoA [cytosol] + AMP [cytosol] + H+ [cytosol] + H2O2 [cytosol] + NADH [cytosol] + PPi [cytosol] | several | - | HADHA | -
(No4) | 12.8601 prot_O15254 [extracellular] + pmet_HMR_1066 [cytosol] => 7,8-epoxy-(4Z,10Z)-hexadecadienoic acid [cytosol] + acetyl-CoA [cytosol] + AMP [cytosol] + H+ [cytosol] + H2O2 [cytosol] + NADH [cytosol] + PPi [cytosol] | several | - | ACOX3 | -
(No5) | 8.4175e-07 prot_O00154 [extracellular] + pmet_HMR_1066 [cytosol] => 7,8-epoxy-(4Z,10Z)-hexadecadienoic acid [cytosol] + acetyl-CoA [cytosol] + AMP [cytosol] + H+ [cytosol] + H2O2 [cytosol] + NADH [cytosol] + PPi [cytosol] | several | - | ACOT7 | -
(No6) | 1.5964e-07 prot_O14734 [extracellular] + pmet_HMR_1066 [cytosol] => 7,8-epoxy-(4Z,10Z)-hexadecadienoic acid [cytosol] + acetyl-CoA [cytosol] + AMP [cytosol] + H+ [cytosol] + H2O2 [cytosol] + NADH [cytosol] + PPi [cytosol] | several | - | ACOT8 | -
(No7) | 8.4175e-07 prot_P49753 [extracellular] + pmet_HMR_1066 [cytosol] => 7,8-epoxy-(4Z,10Z)-hexadecadienoic acid [cytosol] + acetyl-CoA [cytosol] + AMP [cytosol] + H+ [cytosol] + H2O2 [cytosol] + NADH [cytosol] + PPi [cytosol] | several | - | ACOT2 | -
(No8) | 4.9017e-08 prot_P30084 [extracellular] + pmet_HMR_1066 [cytosol] => 7,8-epoxy-(4Z,10Z)-hexadecadienoic acid [cytosol] + acetyl-CoA [cytosol] + AMP [cytosol] + H+ [cytosol] + H2O2 [cytosol] + NADH [cytosol] + PPi [cytosol] | several | - | ECHS1 | -
(No9) | 4.6296e-05 prot_Q6PCB7 [extracellular] + pmet_HMR_1066 [cytosol] => 7,8-epoxy-(4Z,10Z)-hexadecadienoic acid [cytosol] + acetyl-CoA [cytosol] + AMP [cytosol] + H+ [cytosol] + H2O2 [cytosol] + NADH [cytosol] + PPi [cytosol] | several | - | SLC27A1 | -
(No10) | 1.4172e-06 prot_P51659 [extracellular] + pmet_HMR_1066 [cytosol] => 7,8-epoxy-(4Z,10Z)-hexadecadienoic acid [cytosol] + acetyl-CoA [cytosol] + AMP [cytosol] + H+ [cytosol] + H2O2 [cytosol] + NADH [cytosol] + PPi [cytosol] | several | - | HSD17B4 | -
(No11) | 8.4175e-07 prot_Q14032 [extracellular] + pmet_HMR_1066 [cytosol] => 7,8-epoxy-(4Z,10Z)-hexadecadienoic acid [cytosol] + acetyl-CoA [cytosol] + AMP [cytosol] + H+ [cytosol] + H2O2 [cytosol] + NADH [cytosol] + PPi [cytosol] | several | - | BAAT | -
(No12) | 1.8769e-05 prot_P55084 [extracellular] + pmet_HMR_1066 [cytosol] => 7,8-epoxy-(4Z,10Z)-hexadecadienoic acid [cytosol] + acetyl-CoA [cytosol] + AMP [cytosol] + H+ [cytosol] + H2O2 [cytosol] + NADH [cytosol] + PPi [cytosol] | several | - | HADHB | -
(No13) | 1.5288e-07 prot_Q16836 [extracellular] + pmet_HMR_1066 [cytosol] => 7,8-epoxy-(4Z,10Z)-hexadecadienoic acid [cytosol] + acetyl-CoA [cytosol] + AMP [cytosol] + H+ [cytosol] + H2O2 [cytosol] + NADH [cytosol] + PPi [cytosol] | several | - | HADH | -
(No14) | 0.0095785 prot_O14975 [extracellular] + pmet_HMR_1066 [cytosol] => 7,8-epoxy-(4Z,10Z)-hexadecadienoic acid [cytosol] + acetyl-CoA [cytosol] + AMP [cytosol] + H+ [cytosol] + H2O2 [cytosol] + NADH [cytosol] + PPi [cytosol] | several | - | SLC27A2 | -
(No15) | 4.6296e-05 prot_Q5K4L6 [extracellular] + pmet_HMR_1066 [cytosol] => 7,8-epoxy-(4Z,10Z)-hexadecadienoic acid [cytosol] + acetyl-CoA [cytosol] + AMP [cytosol] + H+ [cytosol] + H2O2 [cytosol] + NADH [cytosol] + PPi [cytosol] | several | - | SLC27A3 | -
(No16) | 4.6296e-05 prot_Q4L235 [extracellular] + pmet_HMR_1066 [cytosol] => 7,8-epoxy-(4Z,10Z)-hexadecadienoic acid [cytosol] + acetyl-CoA [cytosol] + AMP [cytosol] + H+ [cytosol] + H2O2 [cytosol] + NADH [cytosol] + PPi [cytosol] | several | - | AASDH | -
(No17) | 12.8601 prot_Q15067 [extracellular] + pmet_HMR_1066 [cytosol] => 7,8-epoxy-(4Z,10Z)-hexadecadienoic acid [cytosol] + acetyl-CoA [cytosol] + AMP [cytosol] + H+ [cytosol] + H2O2 [cytosol] + NADH [cytosol] + PPi [cytosol] | several | - | ACOX1 | -
(No18) | 4.6296e-05 prot_Q96CM8 [extracellular] + pmet_HMR_1066 [cytosol] => 7,8-epoxy-(4Z,10Z)-hexadecadienoic acid [cytosol] + acetyl-CoA [cytosol] + AMP [cytosol] + H+ [cytosol] + H2O2 [cytosol] + NADH [cytosol] + PPi [cytosol] | several | - | ACSF2 | -
(No19) | 4.6296e-05 prot_Q6P1M0 [extracellular] + pmet_HMR_1066 [cytosol] => 7,8-epoxy-(4Z,10Z)-hexadecadienoic acid [cytosol] + acetyl-CoA [cytosol] + AMP [cytosol] + H+ [cytosol] + H2O2 [cytosol] + NADH [cytosol] + PPi [cytosol] | several | - | SLC27A4 | -
(No20) | 1.8769e-05 prot_P42765 [extracellular] + pmet_HMR_1066 [cytosol] => 7,8-epoxy-(4Z,10Z)-hexadecadienoic acid [cytosol] + acetyl-CoA [cytosol] + AMP [cytosol] + H+ [cytosol] + H2O2 [cytosol] + NADH [cytosol] + PPi [cytosol] | several | - | ACAA2 | -
(No21) | 4.6296e-05 prot_Q4G176 [extracellular] + pmet_HMR_1066 [cytosol] => 7,8-epoxy-(4Z,10Z)-hexadecadienoic acid [cytosol] + acetyl-CoA [cytosol] + AMP [cytosol] + H+ [cytosol] + H2O2 [cytosol] + NADH [cytosol] + PPi [cytosol] | several | - | ACSF3 | -
(No22) | 8.4175e-07 prot_Q8N9L9 [extracellular] + pmet_HMR_1066 [cytosol] => 7,8-epoxy-(4Z,10Z)-hexadecadienoic acid [cytosol] + acetyl-CoA [cytosol] + AMP [cytosol] + H+ [cytosol] + H2O2 [cytosol] + NADH [cytosol] + PPi [cytosol] | several | - | ACOT4 | -
(No23) | 8.4175e-07 prot_Q86TX2 [extracellular] + pmet_HMR_1066 [cytosol] => 7,8-epoxy-(4Z,10Z)-hexadecadienoic acid [cytosol] + acetyl-CoA [cytosol] + AMP [cytosol] + H+ [cytosol] + H2O2 [cytosol] + NADH [cytosol] + PPi [cytosol] | several | - | ACOT1 | -
(No24) | 4.5612e-06 prot_Q9UHK6 [extracellular] + pmet_HMR_1066 [cytosol] => 7,8-epoxy-(4Z,10Z)-hexadecadienoic acid [cytosol] + acetyl-CoA [cytosol] + AMP [cytosol] + H+ [cytosol] + H2O2 [cytosol] + NADH [cytosol] + PPi [cytosol] | several | - | AMACR | -
(No2) | 1.5288e-07 prot_Q99714 [extracellular] + pmet_HMR_1065 [cytosol] => 9,10-epoxy-(6Z,12Z)-octadecadienoic acid [cytosol] + acetyl-CoA [cytosol] + AMP [cytosol] + H2O2 [cytosol] + NADH [cytosol] + PPi [cytosol] | several | - | HSD17B10 | -
(No3) | 2.3837e-06 prot_P40939 [extracellular] + pmet_HMR_1065 [cytosol] => 9,10-epoxy-(6Z,12Z)-octadecadienoic acid [cytosol] + acetyl-CoA [cytosol] + AMP [cytosol] + H2O2 [cytosol] + NADH [cytosol] + PPi [cytosol] | several | - | HADHA | -
(No4) | 12.8601 prot_O15254 [extracellular] + pmet_HMR_1065 [cytosol] => 9,10-epoxy-(6Z,12Z)-octadecadienoic acid [cytosol] + acetyl-CoA [cytosol] + AMP [cytosol] + H2O2 [cytosol] + NADH [cytosol] + PPi [cytosol] | several | - | ACOX3 | -
(No5) | 8.4175e-07 prot_O00154 [extracellular] + pmet_HMR_1065 [cytosol] => 9,10-epoxy-(6Z,12Z)-octadecadienoic acid [cytosol] + acetyl-CoA [cytosol] + AMP [cytosol] + H2O2 [cytosol] + NADH [cytosol] + PPi [cytosol] | several | - | ACOT7 | -
(No6) | pmet_HMR_1065 [cytosol] + 1.5964e-07 prot_O14734 [extracellular] => 9,10-epoxy-(6Z,12Z)-octadecadienoic acid [cytosol] + acetyl-CoA [cytosol] + AMP [cytosol] + H2O2 [cytosol] + NADH [cytosol] + PPi [cytosol] | several | - | ACOT8 | -
(No7) | 8.4175e-07 prot_P49753 [extracellular] + pmet_HMR_1065 [cytosol] => 9,10-epoxy-(6Z,12Z)-octadecadienoic acid [cytosol] + acetyl-CoA [cytosol] + AMP [cytosol] + H2O2 [cytosol] + NADH [cytosol] + PPi [cytosol] | several | - | ACOT2 | -
(No8) | 4.9017e-08 prot_P30084 [extracellular] + pmet_HMR_1065 [cytosol] => 9,10-epoxy-(6Z,12Z)-octadecadienoic acid [cytosol] + acetyl-CoA [cytosol] + AMP [cytosol] + H2O2 [cytosol] + NADH [cytosol] + PPi [cytosol] | several | - | ECHS1 | -
(No9) | pmet_HMR_1065 [cytosol] + 4.6296e-05 prot_Q6PCB7 [extracellular] => 9,10-epoxy-(6Z,12Z)-octadecadienoic acid [cytosol] + acetyl-CoA [cytosol] + AMP [cytosol] + H2O2 [cytosol] + NADH [cytosol] + PPi [cytosol] | several | - | SLC27A1 | -
(No10) | 1.4172e-06 prot_P51659 [extracellular] + pmet_HMR_1065 [cytosol] => 9,10-epoxy-(6Z,12Z)-octadecadienoic acid [cytosol] + acetyl-CoA [cytosol] + AMP [cytosol] + H2O2 [cytosol] + NADH [cytosol] + PPi [cytosol] | several | - | HSD17B4 | -
(No11) | 8.4175e-07 prot_Q14032 [extracellular] + pmet_HMR_1065 [cytosol] => 9,10-epoxy-(6Z,12Z)-octadecadienoic acid [cytosol] + acetyl-CoA [cytosol] + AMP [cytosol] + H2O2 [cytosol] + NADH [cytosol] + PPi [cytosol] | several | - | BAAT | -
(No12) | 1.8769e-05 prot_P55084 [extracellular] + pmet_HMR_1065 [cytosol] => 9,10-epoxy-(6Z,12Z)-octadecadienoic acid [cytosol] + acetyl-CoA [cytosol] + AMP [cytosol] + H2O2 [cytosol] + NADH [cytosol] + PPi [cytosol] | several | - | HADHB | -
(No13) | 1.5288e-07 prot_Q16836 [extracellular] + pmet_HMR_1065 [cytosol] => 9,10-epoxy-(6Z,12Z)-octadecadienoic acid [cytosol] + acetyl-CoA [cytosol] + AMP [cytosol] + H2O2 [cytosol] + NADH [cytosol] + PPi [cytosol] | several | - | HADH | -
(No14) | 0.0095785 prot_O14975 [extracellular] + pmet_HMR_1065 [cytosol] => 9,10-epoxy-(6Z,12Z)-octadecadienoic acid [cytosol] + acetyl-CoA [cytosol] + AMP [cytosol] + H2O2 [cytosol] + NADH [cytosol] + PPi [cytosol] | several | - | SLC27A2 | -
(No15) | pmet_HMR_1065 [cytosol] + 4.6296e-05 prot_Q5K4L6 [extracellular] => 9,10-epoxy-(6Z,12Z)-octadecadienoic acid [cytosol] + acetyl-CoA [cytosol] + AMP [cytosol] + H2O2 [cytosol] + NADH [cytosol] + PPi [cytosol] | several | - | SLC27A3 | -
(No16) | pmet_HMR_1065 [cytosol] + 4.6296e-05 prot_Q4L235 [extracellular] => 9,10-epoxy-(6Z,12Z)-octadecadienoic acid [cytosol] + acetyl-CoA [cytosol] + AMP [cytosol] + H2O2 [cytosol] + NADH [cytosol] + PPi [cytosol] | several | - | AASDH | -
(No17) | 12.8601 prot_Q15067 [extracellular] + pmet_HMR_1065 [cytosol] => 9,10-epoxy-(6Z,12Z)-octadecadienoic acid [cytosol] + acetyl-CoA [cytosol] + AMP [cytosol] + H2O2 [cytosol] + NADH [cytosol] + PPi [cytosol] | several | - | ACOX1 | -
(No18) | pmet_HMR_1065 [cytosol] + 4.6296e-05 prot_Q96CM8 [extracellular] => 9,10-epoxy-(6Z,12Z)-octadecadienoic acid [cytosol] + acetyl-CoA [cytosol] + AMP [cytosol] + H2O2 [cytosol] + NADH [cytosol] + PPi [cytosol] | several | - | ACSF2 | -
(No19) | pmet_HMR_1065 [cytosol] + 4.6296e-05 prot_Q6P1M0 [extracellular] => 9,10-epoxy-(6Z,12Z)-octadecadienoic acid [cytosol] + acetyl-CoA [cytosol] + AMP [cytosol] + H2O2 [cytosol] + NADH [cytosol] + PPi [cytosol] | several | - | SLC27A4 | -
(No20) | 1.8769e-05 prot_P42765 [extracellular] + pmet_HMR_1065 [cytosol] => 9,10-epoxy-(6Z,12Z)-octadecadienoic acid [cytosol] + acetyl-CoA [cytosol] + AMP [cytosol] + H2O2 [cytosol] + NADH [cytosol] + PPi [cytosol] | several | - | ACAA2 | -
(No21) | pmet_HMR_1065 [cytosol] + 4.6296e-05 prot_Q4G176 [extracellular] => 9,10-epoxy-(6Z,12Z)-octadecadienoic acid [cytosol] + acetyl-CoA [cytosol] + AMP [cytosol] + H2O2 [cytosol] + NADH [cytosol] + PPi [cytosol] | several | - | ACSF3 | -
(No22) | 8.4175e-07 prot_Q8N9L9 [extracellular] + pmet_HMR_1065 [cytosol] => 9,10-epoxy-(6Z,12Z)-octadecadienoic acid [cytosol] + acetyl-CoA [cytosol] + AMP [cytosol] + H2O2 [cytosol] + NADH [cytosol] + PPi [cytosol] | several | - | ACOT4 | -
(No23) | 8.4175e-07 prot_Q86TX2 [extracellular] + pmet_HMR_1065 [cytosol] => 9,10-epoxy-(6Z,12Z)-octadecadienoic acid [cytosol] + acetyl-CoA [cytosol] + AMP [cytosol] + H2O2 [cytosol] + NADH [cytosol] + PPi [cytosol] | several | - | ACOT1 | -
(No24) | pmet_HMR_1065 [cytosol] + 4.5612e-06 prot_Q9UHK6 [extracellular] => 9,10-epoxy-(6Z,12Z)-octadecadienoic acid [cytosol] + acetyl-CoA [cytosol] + AMP [cytosol] + H2O2 [cytosol] + NADH [cytosol] + PPi [cytosol] | several | - | AMACR | -
(No2) | 2.1786e-05 prot_P10635 [extracellular] + pmet_HMR_0950 [cytosol] => 11,12-EET [cytosol] + H2O [cytosol] + NADP+ [cytosol] | several | - | CYP2D6 | -

Subsystem: Arachidonic acid metabolism